Glycolysis / Gluconeogenesis in Lactiplantibacillus plantarum
Subsystem of Lactobacillus plantarum strain LP2 (Tjmoutinho/Lactobacillus), a genome-scale metabolic model of Lactiplantibacillus plantarum. It holds 21 reactions and 41 genes.
The model file names no subsystems; reactions are grouped by the subsystem or pathway that their identifiers have in BiGG, VMH, KEGG or MetaCyc, so a group may be only a fragment of its pathway.

- ATP + Oxaloacetate → ADP + CO2 + Phosphoenolpyruvate in the cytosol. ATP:oxaloacetate carboxy-lyase (transphosphorylating;phosphoenolpyruvate-forming) (EC 4.1.1.49), encoded by 1590_._467_._peg_._2955.
- Oxaloacetate + ITP ⇌ CO2 + Phosphoenolpyruvate + IDP in the cytosol. ITP:oxaloacetate carboxy-lyase (adding ITP; phosphoenolpyruvate-forming) (EC 4.1.1.32), encoded by 1590_._467_._peg_._1333.
- ATP + Pyruvate ⇌ ADP + Phosphoenolpyruvate + H+ in the cytosol. ATP:pyruvate 2-O-phosphotransferase (EC 2.7.1.40), encoded by 1590_._467_._peg_._1579.
- 2-Phospho-D-glycerate ⇌ H2O + Phosphoenolpyruvate in the cytosol. 2-phospho-D-glycerate hydro-lyase (phosphoenolpyruvate-forming) (EC 4.2.1.11), encoded by 1590_._467_._peg_._1599 or 1590_._467_._peg_._634.
- H2O + Salicin-6P → beta-D-Glucose 6-phosphate + Saligenin in the cytosol. Salicin 6-phosphate glucohydrolase (EC 3.2.1.86), encoded by (1590_._467_._peg_._1172 or 1590_._467_._peg_._2415 or 1590_._467_._peg_._2416 or 1590_._467_._peg_._2620 or 1590_._467_._peg_._2728 or 1590_._467_._peg_._3036 or 1590_._467_._peg_._3039 or 1590_._467_._peg_._3040 or 1590_._467_._peg_._382 or 1590_._467_._peg_._738) or (1590_._467_._peg_._1172 or 1590_._467_._peg_._2415 or 1590_._467_._peg_._2416 or 1590_._467_._peg_._2620 or 1590_._467_._peg_._2728 or 1590_._467_._peg_._3036 or 1590_._467_._peg_._3039 or 1590_._467_._peg_._3040 or 1590_._467_._peg_._382 or 1590_._467_._peg_._738).
- beta-D-Glucose 6-phosphate ⇌ D-fructose-6-phosphate in the cytosol. beta-D-Glucose 6-phosphate ketol-isomerase (EC 5.3.1.9), encoded by 1590_._467_._peg_._2186.
- ATP + beta-D-Glucose ⇌ ADP + H+ + beta-D-Glucose 6-phosphate in the cytosol. ATP:beta-D-glucose 6-phosphotransferase (EC 2.7.1.1, 2.7.1.2), encoded by 1590_._467_._peg_._1296.
- D-glucose-6-phosphate ⇌ beta-D-Glucose 6-phosphate in the cytosol. alpha-D-Glucose 6-phosphate ketol-isomerase (EC 5.1.3.15, 5.3.1.9), encoded by 1590_._467_._peg_._2186.
- NAD + Phosphate + Glyceraldehyde3-phosphate ⇌ NADH + H+ + 1,3-Bisphospho-D-glycerate in the cytosol. D-Glyceraldehyde-3-phosphate:NAD+ oxidoreductase(phosphorylating) (EC 1.2.1.12, 1.2.1.59), encoded by 1590_._467_._peg_._631.
- ATP + 3-Phosphoglycerate ⇌ ADP + 1,3-Bisphospho-D-glycerate in the cytosol. ATP:3-phospho-D-glycerate 1-phosphotransferase (EC 2.7.2.3), encoded by 1590_._467_._peg_._632.
- Oxaloacetate + GTP → CO2 + GDP + Phosphoenolpyruvate in the cytosol. GTP:oxaloacetate carboxy-lyase (adding GTP;phosphoenolpyruvate-forming) (EC 4.1.1.32), encoded by 1590_._467_._peg_._1333.
- NAD + L-Lactate ⇌ NADH + Pyruvate + H+ in the cytosol. (S)-Lactate:NAD+ oxidoreductase (EC 1.1.1.27), encoded by (1590_._467_._peg_._1056 or 1590_._467_._peg_._2064 or 1590_._467_._peg_._310 or 1590_._467_._peg_._460 or 1590_._467_._peg_._917) or (1590_._467_._peg_._1056 or 1590_._467_._peg_._2064 or 1590_._467_._peg_._310 or 1590_._467_._peg_._460 or 1590_._467_._peg_._917).
- Pyruvate + TPP + H+ → CO2 + 2-Hydroxyethyl-ThPP in the cytosol. pyruvate:thiamin diphosphate acetaldehydetransferase (decarboxylating) (EC 1.2.4.1, 2.2.1.6, 4.1.1.1), encoded by 1590_._467_._peg_._842 or (1590_._467_._peg_._1885 and 1590_._467_._peg_._1886).
- Lipoamide + 2-Hydroxyethyl-ThPP ⇌ TPP + S-Acetyldihydrolipoamide in the cytosol. 2-(alpha-Hydroxyethyl)thiamine diphosphate:lipoamide (EC 1.2.4.1), encoded by 1590_._467_._peg_._1885 and 1590_._467_._peg_._1886.
- Acetyl-CoA + Dihydrolipoamide ⇌ CoA + S-Acetyldihydrolipoamide in the cytosol. acetyl-CoA:enzyme N6-(dihydrolipoyl)lysine S-acetyltransferase (EC 2.3.1.12), encoded by 1590_._467_._peg_._1884.
- Glyceraldehyde3-phosphate ⇌ Glycerone-phosphate in the cytosol. D-glyceraldehyde-3-phosphate aldose-ketose-isomerase (EC 5.3.1.1), encoded by 1590_._467_._peg_._633.
- H2O + Arbutin-6P → Quinol + beta-D-Glucose 6-phosphate in the cytosol. Arbutin 6-phosphate glucohydrolase (EC 3.2.1.86), encoded by (1590_._467_._peg_._1172 or 1590_._467_._peg_._2415 or 1590_._467_._peg_._2416 or 1590_._467_._peg_._2620 or 1590_._467_._peg_._2728 or 1590_._467_._peg_._3036 or 1590_._467_._peg_._3039 or 1590_._467_._peg_._3040 or 1590_._467_._peg_._382 or 1590_._467_._peg_._738) or (1590_._467_._peg_._1172 or 1590_._467_._peg_._2415 or 1590_._467_._peg_._2416 or 1590_._467_._peg_._2620 or 1590_._467_._peg_._2728 or 1590_._467_._peg_._3036 or 1590_._467_._peg_._3039 or 1590_._467_._peg_._3040 or 1590_._467_._peg_._382 or 1590_._467_._peg_._738).
- 2-Phospho-D-glycerate ⇌ 3-Phosphoglycerate in the cytosol. 2-Phospho-D-glycerate 2,3-phosphomutase (EC 5.4.2.1, 5.4.2.11, 5.4.2.12), encoded by 1590_._467_._peg_._2758 or 1590_._467_._peg_._514.
- NAD + Ethanol ⇌ NADH + H+ + Acetaldehyde in the cytosol. Ethanol:NAD+ oxidoreductase (EC 1.1.1.1, 1.1.1.71), encoded by (1590_._467_._peg_._1377 or 1590_._467_._peg_._2498 or 1590_._467_._peg_._2656 or 1590_._467_._peg_._289 or 1590_._467_._peg_._3171) or (1590_._467_._peg_._1377 or 1590_._467_._peg_._2498 or 1590_._467_._peg_._2656 or 1590_._467_._peg_._289 or 1590_._467_._peg_._3171).
- Glucose-1-phosphate ⇌ D-glucose-6-phosphate in the cytosol. alpha-D-Glucose 1-phosphate 1,6-phosphomutase (EC 5.4.2.2, 5.4.2.5), encoded by 1590_._467_._peg_._610 or (1590_._467_._peg_._27 or 1590_._467_._peg_._57).
- D-Glucose ⇌ beta-D-Glucose in the cytosol. D-glucose 1-epimerase (EC 5.1.3.3), encoded by 1590_._467_._peg_._3018 or 1590_._467_._peg_._665.